One subsystem of AGORA2 Salmonella enterica subsp enterica serovar Typhimurium str STm9, a genome-scale metabolic model of Salmonella enterica subsp enterica serovar Typhimurium str STm9, version 2.01: 20 reactions and 30 genes.

1. 3-deoxy-D-arabino-heptulosonate 7-phosphate synthetase, EC 4.1.2.15
   D-Erythrose 4-phosphate + Water + Phosphoenolpyruvate => 2-Dehydro-3-deoxy-D-arabino-heptonate 7-phosphate + hydrogenphosphate  (cytosol)
   Genes: (B577_RS45565 or B577_RS30165 or B577_RS50015) and unknown genes
   MetaNetX MNXR1486

2. 3-dehydroquinate synthase, EC 4.2.3.4
   2-Dehydro-3-deoxy-D-arabino-heptonate 7-phosphate => 3-Dehydroquinate + hydrogenphosphate  (cytosol)
   Genes: B577_RS48025 or WP_000439828.1
   MetaNetX MNXR1594

3. 3-dehydroquinate dehydratase, irreversible, EC 4.2.1.10
   3-Dehydroquinate => 3-Dehydroshikimate + Water  (cytosol)
   Genes: B577_RS30220
   MetaNetX MNXR55233

4. shikimate dehydrogenase, EC 1.1.1.25
   3-Dehydroshikimate + proton + Nicotinamide adenine dinucleotide phosphate - reduced <=> Nicotinamide adenine dinucleotide phosphate + Shikimate  (cytosol)
   Genes: B577_RS44430 or B577_RS30225 or WP_000166709.1 or B577_RS46230 or WP_000451193.1 or WP_000383490.1
   MetaNetX MNXR55917

5. shikimate:NAD+ 3-oxidoreductase
   Nicotinamide adenine dinucleotide + Shikimate <=> 3-Dehydroshikimate + proton + Nicotinamide adenine dinucleotide - reduced  (cytosol)
   Genes: WP_000383490.1

6. shikimate kinase, EC 2.7.1.71
   ATP + Shikimate => ADP + proton + Shikimate 5-phosphate  (cytosol)
   Genes: 1218149.3.3347_1.peg or 1218149.3.358_3.peg
   MetaNetX MNXR4842

7. 3-phosphoshikimate 1-carboxyvinyltransferase, EC 2.5.1.19
   Phosphoenolpyruvate + Shikimate 5-phosphate <=> 5-O-(1-Carboxyvinyl)-3-phosphoshikimate + hydrogenphosphate  (cytosol)
   Genes: 1218149.3.1398_6.peg
   MetaNetX MNXR4464

8. chorismate synthase, EC 4.2.3.5
   5-O-(1-Carboxyvinyl)-3-phosphoshikimate => chorismate + hydrogenphosphate  (cytosol)
   Genes: 1218149.3.2413.peg
   MetaNetX MNXR1160

9. chorismate mutase, EC 5.4.99.5
   chorismate => Prephenate  (cytosol)
   Genes: 1218149.3.4783_10_23.peg or 1218149.3.4785_10_13.peg
   MetaNetX MNXR1159

10. L-arogenate aminotransferase
   L-Arogenate + 2-Oxoglutarate <=> L-glutamate + Prephenate  (cytosol)
   Genes: B577_RS40890 or WP_000581214.1

11. Phenylalanine Transaminase, EC 2.6.1.1, 2.6.1.42, 2.6.1.5, 2.6.1.57, 2.6.1.58, 2.6.1.9
   2-Oxoglutarate + L-phenylalanine <=> L-glutamate + keto-phenylpyruvate  (cytosol)
   Genes: 1218149.3.1378_21.peg or 1218149.3.2092_20.peg or 1218149.3.4130_16.peg
   Rhea 25155; KEGG R00694; MetaNetX MNXR102631

12. L-arogenate:2-oxoglutarate aminotransferase, EC 2.6.1.57
   L-Arogenate + Oxaloacetate <=> L-aspartate + Prephenate  (cytosol)
   Genes: 1218149.3.1378_21.peg or 1218149.3.2092_20.peg or 1218149.3.4130_16.peg
   MetaNetX MNXR8691

13. prephenate dehydratase, EC 4.2.1.51
   proton + Prephenate => Carbon dioxide + Water + keto-phenylpyruvate  (cytosol)
   Genes: 1218149.3.4785_10_13.peg
   MetaNetX MNXR4404

14. L-quinate:NADP+ 3-oxidoreductase
   Nicotinamide adenine dinucleotide phosphate + Quinate <=> 3-Dehydroquinate + proton + Nicotinamide adenine dinucleotide phosphate - reduced  (cytosol)
   Genes: WP_000383490.1

15. Quinate:NAD+ 5-oxidoreductase
   Nicotinamide adenine dinucleotide + Quinate <=> 3-Dehydroquinate + proton + Nicotinamide adenine dinucleotide - reduced  (cytosol)
   Genes: WP_000383490.1

16. 2-hydroxy-6-ketonona-2,4-dienedioic acid hydrolase, EC 3.7.1.-
   Water + 2-Hydroxy-6-oxonona-2,4-diene-1,9-dioate => proton + 2-Oxopent-4-enoate + Succinate  (cytosol)
   Genes: B577_RS48320 or WP_001098914.1
   MetaNetX MNXR71753

17. 2-hydroxy-6-ketononotrienedioate hydrolase, EC 3.7.1.14
   Water + 2-hydroxy-6-ketononatrienedioate => Fumarate + proton + 2-Oxopent-4-enoate  (cytosol)
   Genes: B577_RS48320 or WP_001098914.1
   MetaNetX MNXR79300

18. L-Phenylalanine Carboxy-Lyase, EC 4.1.1.28, 4.1.1.53
   proton + L-phenylalanine => Carbon dioxide + 2-phenylethanamine  (cytosol)
   Genes: B577_RS34285 or WP_001005548.1
   Rhea 19720; KEGG R00699; MetaNetX MNXR102650

19. Phenethylamine Oxidase, EC 1.4.3.21, 1.4.3.4, 1.4.3.6
   Water + O2 + 2-phenylethanamine => Hydrogen peroxide + Ammonium + phenylacetaldehyde  (cytosol)
   Genes: WP_001094307.1
   Rhea 25268; KEGG R02613; MetaNetX MNXR102461

20. L-Phenylalanine ammonia-lyase
   L-phenylalanine <=> trans-Cinnamate + Ammonium  (cytosol)
   Genes: B577_RS29505 or WP_001095227.1

Subsystem: Phenylalanine metabolism